One subsystem of CFT073 (PaulineGHG/aucomana), a genome-scale metabolic model of an organism or community that the file does not name: 6 reactions and 7 genes.

reaction | equation | compartment | EC | gene rule | PMID
1-deoxy-D-xylulose 5-phosphate synthase | H+ + pyruvate + D-glyceraldehyde 3-phosphate => 1-deoxy-D-xylulose 5-phosphate + CO2 | cytosol | - | c0531 | -
thiazole synthase | 1-deoxy-D-xylulose 5-phosphate + 2-iminoacetate + a thiocarboxylated-[ThiS sulfur-carrier protein] => 2-[(2R,5Z)-2-carboxy-4-methylthiazol-5(2H)-ylidene]ethyl phosphate + 2 H2O + a [ThiS sulfur-carrier protein] | cytosol | - | c4947 | -
Adenylyltransferase thiF | H+ + ATP + a [ThiS sulfur-carrier protein] => diphosphate + a carboxy-adenylated-[ThiS sulfur-carrier protein] | cytosol | - | c4949 | -
2-iminoacetate synthase | S-adenosyl-L-methionine + L-tyrosine + NADPH => 2-iminoacetate + 4-methylphenol + 5'-deoxyadenosine + L-methionine + NADP+ + H+ | cytosol | - | c4946 | -
Cysteine desulfurase | an [L-cysteine desulfurase]-S-sulfanyl-L-cysteine + a [ThiI sulfur-carrier protein]-L-cysteine => an [L-cysteine desulfurase]-L-cysteine + a [ThiI sulfur-carrier protein]-S-sulfanyl-L-cysteine | cytosol | - | (c2075) or (c3056) or (c3381) | -
Cysteine desulfurase | L-cysteine + an [L-cysteine desulfurase]-L-cysteine => L-alanine + an [L-cysteine desulfurase]-S-sulfanyl-L-cysteine | cytosol | - | (c2075) or (c3056) or (c3381) | -

Subsystem: thiazole component of thiamine diphosphate biosynthesis I